Lysine biosynthesis in Thermotoga lettingae (strain ATCC BAA-301 / DSM 14385 / TMO)
Subsystem of Path2Models BMID000000141493, a genome-scale metabolic model of Thermotoga lettingae (strain ATCC BAA-301 / DSM 14385 / TMO). It holds 16 reactions and 23 genes.
The model assigns no subsystems; reactions are grouped by the KEGG pathway of their KEGG reaction, so a group may be only a fragment of its pathway. Arrows are two-way because the pipeline did not curate directions.

1. ATP:L-aspartate 4-phosphotransferase, EC 2.7.2.4
   ATP + L-aspartate(1-) <-> 4-phosphonato-L-aspartic acid(2-) + ADP  (intracellular)
   Genes: Tlet_0731 or Tlet_1364 or MetaCyc_GI64_745_MONOMER or MetaCyc_GI64_1395_MONOMER

2. L-Aspartate-4-semialdehyde:NADP+ oxidoreductase (phosphorylating), EC 1.2.1.11
   H(+) + 4-phosphonato-L-aspartic acid(2-) + NADPH <-> L-aspartate 4-semialdehyde + NADP(+) + phosphate  (intracellular)
   Genes: Tlet_1360 or MetaCyc_GI64_1391_MONOMER

3. L-Homoserine:NAD+ oxidoreductase, EC 1.1.1.3
   H(+) + NADH(2-) + L-aspartate 4-semialdehyde <-> L-homoserine zwitterion + NAD(+)  (intracellular)
   Genes: Tlet_1364

4. L-homoserine:NADP+ oxidoreductase, EC 1.1.1.3
   H(+) + L-aspartate 4-semialdehyde + NADPH <-> L-homoserine zwitterion + NADP(+)  (intracellular)
   Genes: Tlet_1364

5. 2,3,4,5-Tetrahydrodipicolinate:NADP+ oxidoreductase, EC 1.3.1.26
   H(+) + NADPH + (S)-2,3-dihydrodipicolinate <-> (S)-2,3,4,5-tetrahydrodipicolinate(2-) + NADP(+)  (intracellular)
   Genes: Tlet_0732

6. LL-2,6-diaminoheptanedioate:2-oxoglutarate aminotransferase, EC 2.6.1.83
   H(+) + H2O + (S)-2,3,4,5-tetrahydrodipicolinate(2-) + L-glutamate <-> 2-oxoglutarate + (2S,6S)-2,6-diaminopimelic acid dizwitterion  (intracellular)
   Genes: Tlet_0024

7. N-Succinyl-LL-2,6-diaminoheptanedioate amidohydrolase, EC 3.5.1.18
   succinate(2-) + (2S,6S)-2,6-diaminopimelic acid dizwitterion <-> N-(3-carboxylatopropionyl)-LL-2,6-diaminopimelate(2-) + H2O  (intracellular)
   Genes: Tlet_0711

8. N-Succinyl-L-2,6-diaminoheptanedioate:2-oxoglutarate amino-transferase, EC 2.6.1.17
   L-2-succinylamino-6-oxoheptanedioate(3-) + L-glutamate <-> N-(3-carboxylatopropionyl)-LL-2,6-diaminopimelate(2-) + 2-oxoglutarate  (intracellular)
   Genes: Tlet_0368

9. LL-2,6-Diaminoheptanedioate 2-epimerase, EC 5.1.1.7
   (2S,6S)-2,6-diaminopimelic acid dizwitterion <-> meso-2,6-diaminopimelic acid dizwitterion  (intracellular)
   Genes: Tlet_1949 or MetaCyc_GI64_2002_MONOMER

10. meso-2,6-diaminoheptanedioate carboxy-lyase (L-lysine-forming), EC 4.1.1.20
   H(+) + meso-2,6-diaminopimelic acid dizwitterion <-> CO(2) + L-lysinium(1+)  (intracellular)
   Genes: Tlet_1265 or MetaCyc_GI64_1293_MONOMER

11. UDP-N-acetylmuramoyl-L-alanyl-D-glutamate:(L)-meso-2,6-diaminoheptanedioate gamma-ligase (ADP-forming), EC 6.3.2.13
   H(+) + UDP-N-acetylmuramoyl-L-alanyl-D-gamma-glutamyl-meso-2,6-diaminoheptanedioate(4-) + ADP + phosphate <-> ATP + meso-2,6-diaminopimelic acid dizwitterion + UDP-N-acetylmuramoyl-L-alanyl-D-glutamate(4-)  (intracellular)
   Genes: Tlet_1783 or MetaCyc_GI64_1826_MONOMER

12. 2,3,4,5-Tetrahydrodipicolinate:NAD+ oxidoreductase, EC 1.3.1.26
   H(+) + NADH(2-) + (S)-2,3-dihydrodipicolinate <-> (S)-2,3,4,5-tetrahydrodipicolinate(2-) + NAD(+)  (intracellular)
   Genes: Tlet_0732

13. Acetyl-CoA:L-2,3,4,5-tetrahydrodipicolinate N2-acetyltransferase, EC 2.3.1.89
   H2O + acetyl-CoA(4-) + (S)-2,3,4,5-tetrahydrodipicolinate(2-) <-> CoA + (S)-2-acetamido-6-oxopimelate(2-)  (intracellular)
   Genes: Tlet_1948

14. R04336, EC 3.5.99.-
   H(+) + H2O + (S)-2,3,4,5-tetrahydrodipicolinate(2-) <-> (S)-2-amino-6-oxopimelate  (intracellular)

15. L-aspartate-4-semialdehyde hydro-lyase [adding pyruvate and cyclizing; (2S,4S)-4-hydroxy-2,3,4,5-tetrahydrodipicolinate-forming], EC 4.3.3.-, 4.3.3.7
   pyruvate + L-aspartate 4-semialdehyde <-> H(+) + H2O + (4S)-4-hydroxy-2,3,4,5-tetrahydro-(2S)-dipicolinate  (intracellular)
   Genes: Tlet_0025 or Tlet_0733 or MetaCyc_GI64_26_MONOMER or MetaCyc_GI64_747_MONOMER

16. UDP-N-acetylmuramoyl-L-alanyl-D-glutamyl-meso-2,6-diaminoheptanedioate:D-alanyl-D-alanine ligase(ADP-forming), EC 6.3.2.10, 6.3.2.15
   H(+) + UDP-N-acetylmuramoyl-L-alanyl-D-glutamyl-6-carboxy-L-lysyl-D-alanyl-D-alanine + ADP + phosphate <-> UDP-N-acetylmuramoyl-L-alanyl-D-gamma-glutamyl-meso-2,6-diaminoheptanedioate(4-) + ATP + D-alanyl-D-alanine  (intracellular)
   Genes: Tlet_1784 or MetaCyc_GI64_1827_MONOMER